One subsystem of EMBL GEMs Staphylococcus pseudintermedius HKU10 03, a genome-scale metabolic model of Staphylococcus pseudintermedius HKU10 03: 6 reactions and 1 gene.
The model file names no subsystems; reactions are grouped by the subsystem or pathway that their identifiers have in BiGG, VMH, KEGG or MetaCyc, so a group may be only a fragment of its pathway.

reaction | equation | compartment | EC | gene rule | PMID
Ketogluconate transport via diffusion  extracellular to periplasm | 2-Dehydro-D-gluconate [extracellular space] <=> 2-Dehydro-D-gluconate [periplasm] | several | - | - | -
Adenosine transport via diffusion (extracellular to periplasm) | Adenosine [extracellular space] <=> Adenosine [periplasm] | several | - | - | -
CHOLS LPAREN ex RPAREN | Choline sulfate [extracellular space] <=> Choline sulfate [periplasm] | several | - | WP_015728690.1 | -
Fe(III)hydroxamine transport via ton system (extracellular) | Fe(III)hydroxamate [extracellular space] + H+ [periplasm] => H+ [cytosol] + Fe(III)hydroxamate [periplasm] | several | - | - | -
Ferrioxamine B fe transport via diffusion extracellular to periplasm | Ferrioxamine-B-fe [extracellular space] <=> Ferrioxamine-B-fe [periplasm] | several | - | - | -
4-hydroxyphenylacetate transport via diffusion (extracellular to periplasm) | 4-Hydroxyphenylacetate [extracellular space] <=> 4-Hydroxyphenylacetate [periplasm] | several | - | - | -

Subsystem: Transport, Outer Membrane